# Metabolic pathways - Salinirubellus salinus (part 3 of 5)
KEGG pathway ssai01100
Organism: Salinirubellus salinus (Prokaryotes > Archaea > Methanobacteriota > Salinirubellus)
Genes are placed on KEGG's reference pathway by orthology. The organism may not use every step.

Menaquinone biosynthesis, chorismate (+ polyprenyl-PP) => menaquinol (module M00116, partly present)
(3) 2-Succinyl-5-enolpyruvyl-6-hydroxy-3-cyclohexene-1-carboxylate <=> (1R,6R)-6-Hydroxy-2-succinylcyclohexa-2,4-diene-1-carboxylate. Reaction R08166. No gene is listed for this step.
(4) (1R,6R)-6-Hydroxy-2-succinylcyclohexa-2,4-diene-1-carboxylate <=> 2-Succinylbenzoate. 2-Succinylbenzoate + H2O <=> (1R,6R)-6-Hydroxy-2-succinylcyclohexa-2,4-diene-1-carboxylate (R04031, EC 4.2.1.113). Catalysed by o-succinylbenzoate synthase: menC (N0B31_04845).
(5) 2-Succinylbenzoate <=> 2-Succinylbenzoyl-CoA. ATP + 2-Succinylbenzoate + CoA <=> AMP + Diphosphate + 2-Succinylbenzoyl-CoA (R04030, EC 6.2.1.26). Catalysed by o-succinylbenzoate---CoA ligase: N0B31_04840.
(6) 2-Succinylbenzoyl-CoA <=> 1,4-Dihydroxy-2-naphthoyl-CoA. 2-Succinylbenzoyl-CoA <=> 1,4-Dihydroxy-2-naphthoyl-CoA + H2O (R07263, EC 4.1.3.36). Catalysed by naphthoate synthase: N0B31_04035.
(7) 1,4-Dihydroxy-2-naphthoyl-CoA <=> 1,4-Dihydroxy-2-naphthoate. Reaction R07262. No gene is listed for this step.
(8) 1,4-Dihydroxy-2-naphthoate + all-trans-Polyprenyl diphosphate <=> Demethylmenaquinol. all-trans-Polyprenyl diphosphate + 1,4-Dihydroxy-2-naphthoate <=> Demethylmenaquinol + Diphosphate + CO2 (R10757, EC 2.5.1.74). Catalysed by 1,4-dihydroxy-2-naphthoate polyprenyltransferase: N0B31_01240, N0B31_04850.
(9) Demethylmenaquinol <=> Menaquinol. Reaction R09736. No gene is listed for this step.

Cobalamin biosynthesis, cobyrinate a,c-diamide => cobalamin (module M00122, partly present)
(1) Cob(II)yrinate a,c diamide <=> Adenosyl cobyrinate a,c diamide. 2 ATP + 2 Cob(II)yrinate a,c diamide + [Reduced NADPH---hemoprotein reductase] <=> 2 Triphosphate + 2 Adenosyl cobyrinate a,c diamide + [Oxidized NADPH---hemoprotein reductase] (R12184, EC 2.5.1.17). Catalysed by cob(I)alamin adenosyltransferase: N0B31_07680; cob(I)alamin adenosyltransferase: N0B31_11600.
(2) Adenosyl cobyrinate a,c diamide <=> Adenosyl cobyrinate hexaamide. Adenosyl cobyrinate a,c diamide + 4 L-Glutamine + 4 ATP + 4 H2O <=> Adenosyl cobyrinate hexaamide + 4 L-Glutamate + 4 Orthophosphate + 4 ADP (R05225, EC 6.3.5.10). Catalysed by adenosylcobyric acid synthase: N0B31_11595.
(3) Adenosyl cobyrinate hexaamide <=> Adenosyl cobinamide. ATP + Adenosyl cobyrinate hexaamide + (R)-1-Aminopropan-2-ol <=> ADP + Orthophosphate + Adenosyl cobinamide (R07302, EC 6.3.1.10). Catalysed by adenosylcobinamide-phosphate synthase: cbiB (N0B31_11635).
(4) Adenosyl cobinamide <=> Adenosyl cobinamide phosphate. Reaction R05221 or R06558. No gene is listed for this step.
  Alternative to steps 3-4: Adenosyl cobyrinate hexaamide <=> Adenosyl cobinamide phosphate. Adenosyl cobyrinate hexaamide + D-1-Aminopropan-2-ol O-phosphate + ATP <=> Adenosyl cobinamide phosphate + ADP + Orthophosphate (R06529, EC 6.3.1.10). Catalysed by adenosylcobinamide-phosphate synthase: cbiB.
(5) Adenosyl cobinamide phosphate <=> Adenosine-GDP-cobinamide. Adenosyl cobinamide phosphate + GTP <=> Adenosine-GDP-cobinamide + Diphosphate (R05222, EC 2.7.7.62). Catalysed by adenosylcobinamide-phosphate guanylyltransferase: N0B31_11625.
(6) New starting compound: Dimethylbenzimidazole <=> N1-(5-Phospho-alpha-D-ribosyl)-5,6-dimethylbenzimidazole. Reaction R04148. No gene is listed for this step.
(7) N1-(5-Phospho-alpha-D-ribosyl)-5,6-dimethylbenzimidazole <=> alpha-Ribazole. Reaction R04594. No gene is listed for this step.
(8) Adenosine-GDP-cobinamide + alpha-Ribazole <=> Cobamide coenzyme. Cobamide coenzyme + GMP <=> Adenosine-GDP-cobinamide + alpha-Ribazole (R05223, EC 2.7.8.26). Catalysed by adenosylcobinamide-GDP ribazoletransferase: cobS (N0B31_11630).

Pyrimidine deoxyribonucleotide biosynthesis, UDP => dTTP (module M00938, partly present)
(1) UDP <=> dUDP. Reaction R02018 (N0B31_12335, N0B31_14365), as in step 7 of module M00053.
(2) dUDP <=> dUTP. Reaction R02331 (ndk), as in step 8 of module M00053.
(3) dUTP <=> dUMP. dUTP + H2O <=> dUMP + Diphosphate (R02100, EC 3.6.1.23). Catalysed by dUTP diphosphatase: N0B31_17660.
(4) dUMP <=> dTMP. dUMP + 5,10-Methylenetetrahydrofolate <=> Dihydrofolate + dTMP (R02101, EC 2.1.1.45). Catalysed by thymidylate synthase: thyA (N0B31_09530).
(5) dTMP <=> dTDP. ATP + dTMP <=> ADP + dTDP (R02094, EC 2.7.4.9). Catalysed by dTMP kinase: tmk (N0B31_11735).
(6) dTDP <=> dTTP. ATP + dTDP <=> ADP + dTTP (R02093, EC 2.7.4.6). Catalysed by nucleoside-diphosphate kinase: ndk.

Methylcitrate cycle (module M00982, partly present)
(1) Oxaloacetate + Propanoyl-CoA <=> 2-Methylcitrate. 2-Methylcitrate + CoA <=> Propanoyl-CoA + Oxaloacetate + H2O (R00931, EC 2.3.3.5). Catalysed by 2-methylcitrate synthase: N0B31_18770.
(2) 2-Methylcitrate <=> 2-Methyl-trans-aconitate. Reaction R11263. No gene is listed for this step.
(3) 2-Methyl-trans-aconitate <=> (Z)-But-2-ene-1,2,3-tricarboxylate. Reaction R11264. No gene is listed for this step.
(4) (Z)-But-2-ene-1,2,3-tricarboxylate <=> (2S,3R)-3-Hydroxybutane-1,2,3-tricarboxylate. (2S,3R)-3-Hydroxybutane-1,2,3-tricarboxylate <=> (Z)-But-2-ene-1,2,3-tricarboxylate + H2O (R04425, EC 4.2.1.99). Catalysed by aconitate hydratase A / 2-methylisocitrate dehydratase: acnA, N0B31_17450.
(5) (2S,3R)-3-Hydroxybutane-1,2,3-tricarboxylate <=> Succinate. (2S,3R)-3-Hydroxybutane-1,2,3-tricarboxylate <=> Pyruvate + Succinate (R00409, EC 4.1.3.30). Catalysed by isocitrate/methylisocitrate lyase: aceA; methylisocitrate lyase: N0B31_20530.
(6) Succinate <=> Fumarate. Reaction R02164 (N0B31_07305, N0B31_09710, N0B31_07310, sdhC, N0B31_07315), as in step 8 of module M00009.
(7) Fumarate <=> (S)-Malate. Reaction R01082 (N0B31_03405), as in step 9 of module M00009.
(8) (S)-Malate <=> Oxaloacetate. Reaction R00342 (mdh), as in step 10 of module M00009.

Shikimate pathway, phosphoenolpyruvate + erythrose-4P => chorismate (module M00022, partly present)
(1) Phosphoenolpyruvate + D-Erythrose 4-phosphate <=> 2-Dehydro-3-deoxy-D-arabino-heptonate 7-phosphate. Reaction R01826. No gene is listed for this step.
(2) 2-Dehydro-3-deoxy-D-arabino-heptonate 7-phosphate <=> 3-Dehydroquinate. Reaction R03083. No gene is listed for this step.
(3) 3-Dehydroquinate <=> 3-Dehydroshikimate. 3-Dehydroquinate <=> 3-Dehydroshikimate + H2O (R03084, EC 4.2.1.10). Catalysed by 3-dehydroquinate dehydratase I: N0B31_00480.
(4) 3-Dehydroshikimate <=> Shikimate. Shikimate + NADP+ <=> 3-Dehydroshikimate + NADPH + H+ (R02413, EC 1.1.1.25). Catalysed by shikimate dehydrogenase: N0B31_00730.
(5) Shikimate <=> Shikimate 3-phosphate. ATP + Shikimate <=> ADP + Shikimate 3-phosphate (R02412, EC 2.7.1.71). Catalysed by shikimate kinase: N0B31_07045.
(6) Shikimate 3-phosphate <=> 5-O-(1-Carboxyvinyl)-3-phosphoshikimate. Phosphoenolpyruvate + Shikimate 3-phosphate <=> Orthophosphate + 5-O-(1-Carboxyvinyl)-3-phosphoshikimate (R03460, EC 2.5.1.19). Catalysed by 3-phosphoshikimate 1-carboxyvinyltransferase: aroA (N0B31_07115).
(7) 5-O-(1-Carboxyvinyl)-3-phosphoshikimate <=> Chorismate. 5-O-(1-Carboxyvinyl)-3-phosphoshikimate <=> Chorismate + Orthophosphate (R01714, EC 4.2.3.5). Catalysed by chorismate synthase: aroC (N0B31_07120).

Riboflavin biosynthesis, fungi, GTP => riboflavin/FMN/FAD (module M00911, partly present)
(1) GTP <=> 2,5-Diamino-6-(5-phospho-D-ribosylamino)pyrimidin-4(3H)-one. Reaction R00425. No gene is listed for this step.
(2) 2,5-Diamino-6-(5-phospho-D-ribosylamino)pyrimidin-4(3H)-one => 2,5-Diamino-6-(5-phospho-D-ribitylamino)pyrimidin-4(3H)-one. 2,5-Diamino-6-(5-phospho-D-ribosylamino)pyrimidin-4(3H)-one + NADH + H+ <=> 2,5-Diamino-6-(5-phospho-D-ribitylamino)pyrimidin-4(3H)-one + NAD+ (R09375, EC 1.1.1.302). Catalysed by 2,5-diamino-6-(ribosylamino)-4(3H)-pyrimidinone 5'-phosphate reductase: N0B31_05525. Alternatively: 2,5-Diamino-6-(5-phospho-D-ribosylamino)pyrimidin-4(3H)-one + NADPH + H+ <=> 2,5-Diamino-6-(5-phospho-D-ribitylamino)pyrimidin-4(3H)-one + NADP+ (R09376, EC 1.1.1.302). Catalysed by 2,5-diamino-6-(ribosylamino)-4(3H)-pyrimidinone 5'-phosphate reductase: N0B31_05525.
(3) 2,5-Diamino-6-(5-phospho-D-ribitylamino)pyrimidin-4(3H)-one <=> 5-Amino-6-(5'-phospho-D-ribitylamino)uracil. Reaction R09377. No gene is listed for this step.
(4) 5-Amino-6-(5'-phospho-D-ribitylamino)uracil <=> 5-Amino-6-(1-D-ribitylamino)uracil. Reaction R07280. No gene is listed for this step.
(5) New starting compound: D-Ribulose 5-phosphate <=> L-3,4-Dihydroxybutan-2-one 4-phosphate. D-Ribulose 5-phosphate <=> L-3,4-Dihydroxybutan-2-one 4-phosphate + Formate (R07281, EC 4.1.99.12). Catalysed by 3,4-dihydroxy 2-butanone 4-phosphate synthase: ribB (N0B31_12075).
(6) 5-Amino-6-(1-D-ribitylamino)uracil + L-3,4-Dihydroxybutan-2-one 4-phosphate <=> 6,7-Dimethyl-8-(D-ribityl)lumazine. 5-Amino-6-(1-D-ribitylamino)uracil + L-3,4-Dihydroxybutan-2-one 4-phosphate <=> 6,7-Dimethyl-8-(D-ribityl)lumazine + 2 H2O + Orthophosphate (R04457, EC 2.5.1.78). Catalysed by 6,7-dimethyl-8-ribityllumazine synthase: ribH (N0B31_02915).
(7) 6,7-Dimethyl-8-(D-ribityl)lumazine <=> Riboflavin. 2 6,7-Dimethyl-8-(D-ribityl)lumazine <=> Riboflavin + 5-Amino-6-(1-D-ribitylamino)uracil (R00066, EC 2.5.1.9). Catalysed by riboflavin synthase: N0B31_13655.
(8) Riboflavin <=> FMN. Reaction R00549. No gene is listed for this step.
(9) FMN <=> FAD. ATP + FMN <=> Diphosphate + FAD (R00161, EC 2.7.7.2). Catalysed by FAD synthetase: N0B31_02890.

Lysine biosynthesis, mediated by LysW, 2-aminoadipate => lysine (module M00031, partly present)
(1) L-2-Aminoadipate <=> LysW-gamma-L-alpha-aminoadipate. Reaction R09775. No gene is listed for this step.
(2) LysW-gamma-L-alpha-aminoadipate <=> LysW-gamma-L-alpha-aminoadipyl 6-phosphate. LysW-gamma-L-alpha-aminoadipate + ATP <=> LysW-gamma-L-alpha-aminoadipyl 6-phosphate + ADP (R09776, EC 2.7.2.17). Catalysed by [amino group carrier protein]-L-2-aminoadipate/L-glutamate 6-kinase: N0B31_18440.
(3) LysW-gamma-L-alpha-aminoadipyl 6-phosphate <=> LysW-gamma-L-alpha-aminoadipate 6-semialdehyde. LysW-gamma-L-alpha-aminoadipyl 6-phosphate + NADPH + H+ <=> LysW-gamma-L-alpha-aminoadipate 6-semialdehyde + NADP+ + Orthophosphate (R09777, EC 1.2.1.103). Catalysed by [amino group carrier protein]-6-phospho-L-2-aminoadipate/5-phospho-L-glutamate reductase: argC.
(4) LysW-gamma-L-alpha-aminoadipate 6-semialdehyde <=> LysW-gamma-L-lysine. LysW-gamma-L-alpha-aminoadipate 6-semialdehyde + L-Glutamate <=> LysW-gamma-L-lysine + 2-Oxoglutarate (R09778, EC 2.6.1.118). Catalysed by [amino-group carrier protein]-gamma-(L-lysyl/L-ornithyl)-L-glutamate aminotransferase: N0B31_18435.
(5) LysW-gamma-L-lysine <=> L-Lysine. LysW-gamma-L-lysine + H2O <=> L-Lysine + alpha-Aminoadipate carrier protein LysW (R09779, EC 3.5.1.130). Catalysed by [amino group carrier protein]-lysine/ornithine hydrolase: N0B31_18430.

Pyrimidine degradation, uracil => beta-alanine, thymine => 3-aminoisobutanoate (module M00046, partly present)
(1) Uracil <=> 5,6-Dihydrouracil. Reaction R00978 or R00977. No gene is listed for this step.
(2) 5,6-Dihydrouracil <=> 3-Ureidopropionate. 5,6-Dihydrouracil + H2O <=> 3-Ureidopropionate (R02269, EC 3.5.2.2). Catalysed by dihydropyrimidinase: N0B31_20370, N0B31_20455, N0B31_20470.
(3) 3-Ureidopropionate <=> beta-Alanine. 3-Ureidopropionate + H2O <=> beta-Alanine + CO2 + Ammonia (R00905, EC 3.5.1.6). Catalysed by beta-ureidopropionase / N-carbamoyl-L-amino-acid hydrolase: N0B31_00165, N0B31_21270.
(4) New starting compound: Thymine <=> (R)-5,6-Dihydrothymine. Reaction R01415 or R11026. No gene is listed for this step.
(5) (R)-5,6-Dihydrothymine <=> (R)-3-Ureidoisobutyrate. (R)-5,6-Dihydrothymine + H2O <=> (R)-3-Ureidoisobutyrate (R03055, EC 3.5.2.2). Catalysed by dihydropyrimidinase: N0B31_20370, N0B31_20455, N0B31_20470.
(6) (R)-3-Ureidoisobutyrate <=> (R)-3-Amino-2-methylpropanoate. (R)-3-Ureidoisobutyrate + H2O <=> (R)-3-Amino-2-methylpropanoate + CO2 + Ammonia (R04666, EC 3.5.1.6). Catalysed by beta-ureidopropionase / N-carbamoyl-L-amino-acid hydrolase: N0B31_00165, N0B31_21270.

Guanine ribonucleotide biosynthesis, IMP => GDP,GTP (module M00050, partly present)
(1) IMP <=> Xanthosine 5'-phosphate. IMP + NAD+ + H2O <=> Xanthosine 5'-phosphate + NADH + H+ (R01130, EC 1.1.1.205). Catalysed by IMP dehydrogenase: guaB (N0B31_05420).
(2) Xanthosine 5'-phosphate <=> GMP. ATP + Xanthosine 5'-phosphate + Ammonia <=> AMP + Diphosphate + GMP (R01230, EC 6.3.5.2). Catalysed by GMP synthase (glutamine-hydrolysing): guaA (N0B31_04095), N0B31_17790. Alternatively: ATP + Xanthosine 5'-phosphate + L-Glutamine + H2O <=> AMP + Diphosphate + GMP + L-Glutamate (R01231, EC 6.3.5.2). Catalysed by GMP synthase (glutamine-hydrolysing): guaA, N0B31_17790.
(3) GMP <=> GDP. Reaction R00332. No gene is listed for this step.
(4) GDP <=> GTP. ATP + GDP <=> ADP + GTP (R00330, EC 2.7.4.6). Catalysed by nucleoside-diphosphate kinase: ndk.

Leucine degradation, leucine => acetoacetate + acetyl-CoA (module M00036, partly present)
(1) L-Leucine <=> 4-Methyl-2-oxopentanoate. L-Leucine + 2-Oxoglutarate <=> 4-Methyl-2-oxopentanoate + L-Glutamate (R01090, EC 2.6.1.42). Catalysed by branched-chain amino acid aminotransferase: N0B31_00740, N0B31_12060.
(2) 4-Methyl-2-oxopentanoate + Enzyme N6-(lipoyl)lysine => [Dihydrolipoyllysine-residue (2-methylpropanoyl)transferase] S-(3-methylbutanoyl)dihydrolipoyllysine. Reaction R07601 then R07602. No gene is listed for this step.
(3) [Dihydrolipoyllysine-residue (2-methylpropanoyl)transferase] S-(3-methylbutanoyl)dihydrolipoyllysine <=> 3-Methylbutanoyl-CoA + Enzyme N6-(dihydrolipoyl)lysine. Reaction R04097. No gene is listed for this step.
(4) Enzyme N6-(dihydrolipoyl)lysine <=> Enzyme N6-(lipoyl)lysine. Reaction R07618 (lpdA), as in step 6 of module M00009.
(5) From the product of step 3: 3-Methylbutanoyl-CoA <=> 3-Methylcrotonyl-CoA. 3-Methylbutanoyl-CoA + FAD <=> 3-Methylcrotonyl-CoA + FADH2 (R04095, EC 1.3.8.7). Catalysed by acyl-CoA dehydrogenase: N0B31_05130, N0B31_06705, N0B31_15310, N0B31_16105, N0B31_19505, N0B31_20430, N0B31_20660.
(6) 3-Methylcrotonyl-CoA <=> 3-Methylglutaconyl-CoA. Reaction R04138. No gene is listed for this step.
(7) 3-Methylglutaconyl-CoA <=> (S)-3-Hydroxy-3-methylglutaryl-CoA. Reaction R02085. No gene is listed for this step.
(8) (S)-3-Hydroxy-3-methylglutaryl-CoA <=> Acetoacetate. (S)-3-Hydroxy-3-methylglutaryl-CoA <=> Acetyl-CoA + Acetoacetate (R01360, EC 4.1.3.4). Catalysed by hydroxymethylglutaryl-CoA lyase: N0B31_20615.

Phenylalanine biosynthesis, chorismate => phenylpyruvate => phenylalanine (module M00024, partly present)
(1) Chorismate <=> Prephenate (R01715, EC 5.4.99.5). Catalysed by chorismate mutase: N0B31_07050.
(2) Prephenate <=> Phenylpyruvate. Prephenate <=> Phenylpyruvate + H2O + CO2 (R01373, EC 4.2.1.51). Catalysed by prephenate dehydratase: pheA (N0B31_15635).
(3) Phenylpyruvate <=> L-Phenylalanine. L-Phenylalanine + 2-Oxoglutarate <=> Phenylpyruvate + L-Glutamate (R00694, EC 2.6.1.1, 2.6.1.9). Catalysed by aspartate aminotransferase: N0B31_01060, N0B31_02910; histidinol-phosphate aminotransferase: hisC.

Tyrosine biosynthesis, chorismate => HPP => tyrosine (module M00025, partly present)
(1) Chorismate <=> Prephenate. Reaction R01715 (N0B31_07050), as in step 1 of module M00024.
(2) Prephenate <=> 3-(4-Hydroxyphenyl)pyruvate. Prephenate + NAD+ <=> 3-(4-Hydroxyphenyl)pyruvate + CO2 + NADH + H+ (R01728, EC 1.3.1.12). Catalysed by prephenate dehydrogenase: N0B31_07105.
(3) 3-(4-Hydroxyphenyl)pyruvate <=> L-Tyrosine. L-Tyrosine + 2-Oxoglutarate <=> 3-(4-Hydroxyphenyl)pyruvate + L-Glutamate (R00734, EC 2.6.1.1, 2.6.1.9). Catalysed by aspartate aminotransferase: N0B31_01060, N0B31_02910; histidinol-phosphate aminotransferase: hisC.

GABA (gamma-Aminobutyrate) shunt (module M00027, partly present)
(1) L-Glutamate <=> 4-Aminobutanoate. Reaction R00261. No gene is listed for this step.
(2) 4-Aminobutanoate <=> Succinate semialdehyde. 4-Aminobutanoate + 2-Oxoglutarate <=> Succinate semialdehyde + L-Glutamate (R01648, EC 2.6.1.19). Catalysed by 4-aminobutyrate aminotransferase: N0B31_08535, N0B31_14640.
(3) Succinate semialdehyde <=> Succinate. Succinate semialdehyde + NAD+ + H2O <=> Succinate + NADH + H+ (R00713, EC 1.2.1.16). Catalysed by succinate-semialdehyde dehydrogenase / glutarate-semialdehyde dehydrogenase: N0B31_09655, N0B31_15935. Alternatively: Succinate semialdehyde + NADP+ + H2O <=> Succinate + NADPH + H+ (R00714, EC 1.2.1.16, 1.2.1.79). Catalysed by succinate-semialdehyde dehydrogenase / glutarate-semialdehyde dehydrogenase: N0B31_09655, N0B31_15935.

Pentose phosphate pathway, oxidative phase, glucose-6P => ribulose-5P (module M00006, partly present)
(1) beta-D-Glucose 6-phosphate <=> D-Glucono-1,5-lactone 6-phosphate. beta-D-Glucose 6-phosphate + NAD+ <=> D-Glucono-1,5-lactone 6-phosphate + NADH + H+ (R10907, EC 1.1.1.388). Catalysed by NAD+ dependent glucose-6-phosphate dehydrogenase: N0B31_17210.
(2) D-Glucono-1,5-lactone 6-phosphate <=> 6-Phospho-D-gluconate. Reaction R02035. No gene is listed for this step.
(3) 6-Phospho-D-gluconate <=> D-Ribulose 5-phosphate. 6-Phospho-D-gluconate + NADP+ <=> D-Ribulose 5-phosphate + CO2 + NADPH + H+ (R01528, EC 1.1.1.44). Catalysed by 6-phosphogluconate dehydrogenase: gnd (N0B31_16415). Alternatively: 6-Phospho-D-gluconate + NAD+ <=> D-Ribulose 5-phosphate + CO2 + NADH + H+ (R10221, EC 1.1.1.343). Catalysed by 6-phosphogluconate dehydrogenase: gnd.

UDP-GalNAc biosynthesis, Fru-6P => UDP-GalNAc (module M01002, partly present)
(1) D-Fructose 6-phosphate <=> D-Glucosamine 6-phosphate. Reaction R00768 (glmS), as in step 1 of module M00909.
(2) D-Glucosamine 6-phosphate <=> D-Galactosamine 6-phosphate. Reaction R12220. No gene is listed for this step.
(3) D-Galactosamine 6-phosphate <=> alpha-D-Galactosamine 1-phosphate. Reaction R12221. No gene is listed for this step.
(4) alpha-D-Galactosamine 1-phosphate <=> N-Acetyl-alpha-D-galactosamine 1-phosphate. Acetyl-CoA + alpha-D-Galactosamine 1-phosphate <=> CoA + N-Acetyl-alpha-D-galactosamine 1-phosphate (R12242, EC 2.3.1.276). Catalysed by UDP-N-acetylglucosamine diphosphorylase / glucose-1-phosphate thymidylyltransferase / UDP-N-acetylgalactosamine diphosphorylase / glucosamine-1-phosphate N-acetyltransferase / galactosamine-1-phosphate N-acetyltransferase: N0B31_07295.
(5) N-Acetyl-alpha-D-galactosamine 1-phosphate <=> UDP-N-acetyl-D-galactosamine. UTP + N-Acetyl-alpha-D-galactosamine 1-phosphate <=> Diphosphate + UDP-N-acetyl-D-galactosamine (R10183, EC 2.7.7.83). Catalysed by UDP-N-acetylglucosamine diphosphorylase / glucose-1-phosphate thymidylyltransferase / UDP-N-acetylgalactosamine diphosphorylase / glucosamine-1-phosphate N-acetyltransferase / galactosamine-1-phosphate N-acetyltransferase: N0B31_07295.

Serine biosynthesis, glycerate-3P => serine (module M00020, partly present)
(1) 3-Phospho-D-glycerate <=> 3-Phosphonooxypyruvate. 3-Phospho-D-glycerate + NAD+ <=> 3-Phosphonooxypyruvate + NADH + H+ (R01513, EC 1.1.1.95). Catalysed by D-3-phosphoglycerate dehydrogenase / 2-oxoglutarate reductase: serA (N0B31_13300).
(2) 3-Phosphonooxypyruvate <=> O-Phospho-L-serine. Reaction R04173. No gene is listed for this step.
(3) O-Phospho-L-serine <=> L-Serine. O-Phospho-L-serine + H2O <=> L-Serine + Orthophosphate (R00582, EC 3.1.3.3). Catalysed by phosphoserine phosphatase: serB (N0B31_18555).

Methionine degradation (module M00035, partly present)
(1) L-Methionine <=> S-Adenosyl-L-methionine. Orthophosphate + Diphosphate + S-Adenosyl-L-methionine <=> ATP + L-Methionine + H2O (R00177, EC 2.5.1.6). Catalysed by S-adenosylmethionine synthetase: N0B31_06995.
(2) S-Adenosyl-L-methionine <=> S-Adenosyl-L-homocysteine. Reaction R04858. No gene is listed for this step.
(3) S-Adenosyl-L-homocysteine <=> L-Homocysteine. S-Adenosyl-L-homocysteine + H2O <=> Adenosine + L-Homocysteine (R00192, EC 3.13.2.1). Catalysed by adenosylhomocysteinase: N0B31_13430.
(4) L-Serine + L-Homocysteine <=> L-Cystathionine. Reaction R01290. No gene is listed for this step.

Polyamine biosynthesis, arginine => agmatine => putrescine => spermidine (module M00133, partly present)
(1) L-Arginine <=> Agmatine. L-Arginine <=> Agmatine + CO2 (R00566, EC 4.1.1.19). Catalysed by arginine decarboxylase: N0B31_12315.
(2) Agmatine <=> Putrescine. Agmatine + H2O <=> Putrescine + Urea (R01157, EC 3.5.3.11). Catalysed by agmatinase: speB (N0B31_04075).
(3) New starting compound: S-Adenosyl-L-methionine <=> S-Adenosylmethioninamine. Reaction R00178. No gene is listed for this step.
(4) S-Adenosylmethioninamine + Putrescine <=> Spermidine. Reaction R01920. No gene is listed for this step.

Heme biosynthesis, archaea, siroheme => heme (module M00847, partly present)
(1) Siroheme <=> 12,18-Didecarboxysiroheme. Siroheme <=> 12,18-Didecarboxysiroheme + 2 CO2 (R12000, EC 4.1.1.111). Catalysed by siroheme decarboxylase: N0B31_00900, N0B31_12290.
(2) 12,18-Didecarboxysiroheme <=> Fe-coproporphyrin III. Reaction R12001. No gene is listed for this step.
(3) Fe-coproporphyrin III <=> Heme. Fe-coproporphyrin III + 2 Hydrogen peroxide <=> Heme + 2 CO2 + 4 H2O (R11522, EC 1.3.98.5). Catalysed by hydrogen peroxide-dependent heme synthase: N0B31_10540.

GDP-Man biosynthesis, Man => GDP-Man (module M01015, partly present)
(1) D-Mannose <=> D-Mannose 6-phosphate. Reaction R01326. No gene is listed for this step.
(2) D-Mannose 6-phosphate <=> D-Mannose 1-phosphate (R01818, EC 5.4.2.8). Catalysed by phosphomannomutase / phosphoglucomutase: glmM (N0B31_18015).
(3) D-Mannose 1-phosphate <=> GDP-mannose. GTP + D-Mannose 1-phosphate <=> Diphosphate + GDP-mannose (R00885, EC 2.7.7.13). Catalysed by mannose-1-phosphate guanylyltransferase: N0B31_10660.

Zeaxanthin biosynthesis, lycopene => beta-carotene => zeaxanthin (module M01045, partly present)
(1) Lycopene <=> gamma-Carotene (R05341, EC 5.5.1.19). Catalysed by lycopene beta-cyclase: N0B31_16920.
(2) gamma-Carotene <=> beta-Carotene (R03824, EC 5.5.1.19). Catalysed by lycopene beta-cyclase: N0B31_16920.
(3) beta-Carotene => beta-Cryptoxanthin. Reaction R07558. No gene is listed for this step.
(4) beta-Cryptoxanthin => Zeaxanthin. Reaction R07559. No gene is listed for this step.

Further reactions
  Acetoacetyl-[acp] <=> (3R)-3-Hydroxybutanoyl-[acyl-carrier protein]. (3R)-3-Hydroxybutanoyl-[acyl-carrier protein] + NADP+ <=> Acetoacetyl-[acp] + NADPH + H+ (R04533, EC 1.1.1.100). Catalysed by 3-oxoacyl-[acyl-carrier protein] reductase: N0B31_05280, N0B31_06735, N0B31_10650, fabG (N0B31_14770), fabG (N0B31_17030).
  3-Oxohexanoyl-[acp] <=> (3R)-3-Hydroxyhexanoyl-[acyl-carrier protein]. (3R)-3-Hydroxyhexanoyl-[acyl-carrier protein] + NADP+ <=> 3-Oxohexanoyl-[acp] + NADPH + H+ (R04953, EC 1.1.1.100). Catalysed by 3-oxoacyl-[acyl-carrier protein] reductase: N0B31_05280, N0B31_06735, N0B31_10650, fabG.
  3-Oxooctanoyl-[acp] <=> (3R)-3-Hydroxyoctanoyl-[acyl-carrier protein]. (3R)-3-Hydroxyoctanoyl-[acyl-carrier protein] + NADP+ <=> 3-Oxooctanoyl-[acp] + NADPH + H+ (R04536, EC 1.1.1.100). Catalysed by 3-oxoacyl-[acyl-carrier protein] reductase: N0B31_05280, N0B31_06735, N0B31_10650, fabG.
  3-Oxodecanoyl-[acp] <=> (3R)-3-Hydroxydecanoyl-[acyl-carrier protein]. (3R)-3-Hydroxydecanoyl-[acyl-carrier protein] + NADP+ <=> 3-Oxodecanoyl-[acp] + NADPH (R04534, EC 1.1.1.100). Catalysed by 3-oxoacyl-[acyl-carrier protein] reductase: N0B31_05280, N0B31_06735, N0B31_10650, fabG.
  3-Oxododecanoyl-[acp] <=> (3R)-3-Hydroxydodecanoyl-[acyl-carrier protein]. (3R)-3-Hydroxydodecanoyl-[acyl-carrier protein] + NADP+ <=> 3-Oxododecanoyl-[acp] + NADPH + H+ (R04964, EC 1.1.1.100). Catalysed by 3-oxoacyl-[acyl-carrier protein] reductase: N0B31_05280, N0B31_06735, N0B31_10650, fabG.
  3-Oxotetradecanoyl-[acp] <=> (3R)-3-Hydroxytetradecanoyl-[acyl-carrier protein]. (3R)-3-Hydroxytetradecanoyl-[acyl-carrier protein] + NADP+ <=> 3-Oxotetradecanoyl-[acp] + NADPH + H+ (R04566, EC 1.1.1.100). Catalysed by 3-oxoacyl-[acyl-carrier protein] reductase: N0B31_05280, N0B31_06735, N0B31_10650, fabG.
  3-Oxohexadecanoyl-[acp] <=> (3R)-3-Hydroxypalmitoyl-[acyl-carrier protein]. (3R)-3-Hydroxypalmitoyl-[acyl-carrier protein] + NADP+ <=> 3-Oxohexadecanoyl-[acp] + NADPH + H+ (R04543, EC 1.1.1.100). Catalysed by 3-oxoacyl-[acyl-carrier protein] reductase: N0B31_05280, N0B31_06735, N0B31_10650, fabG.
  (25R)-3alpha,7alpha,12alpha-Trihydroxy-5beta-cholestan-26-oyl-CoA <=> (25S)-3alpha,7alpha,12alpha-Trihydroxy-5beta-cholestan-26-oyl-CoA (R08734, EC 5.1.99.4). Catalysed by alpha-methylacyl-CoA racemase: N0B31_06720.
  (25R)-3alpha,7alpha-Dihydroxy-5beta-cholestanoyl-CoA <=> (25S)-3alpha,7alpha-Dihydroxy-5beta-cholestanoyl-CoA (R08739, EC 5.1.99.4). Catalysed by alpha-methylacyl-CoA racemase: N0B31_06720.
  Acetyl-CoA <=> Malonyl-CoA. ATP + Acetyl-CoA + HCO3- <=> ADP + Orthophosphate + Malonyl-CoA (R00742, EC 6.4.1.2). Catalysed by acetyl-CoA/propionyl-CoA/long-chain acyl-CoA carboxylase, biotin carboxylase, biotin carboxyl carrier protein: N0B31_07360; acetyl-CoA/propionyl-CoA carboxylase carboxyl transferase subunit: N0B31_05285, N0B31_07370; acetyl-CoA/propionyl-CoA carboxylase, PccX subunit: N0B31_05290, N0B31_07365.
  Catechol <=> 2-Hydroxymuconate semialdehyde. Catechol + Oxygen <=> 2-Hydroxymuconate semialdehyde (R00816, EC 1.13.11.2). Catalysed by catechol 2,3-dioxygenase: N0B31_07075.
  4-Methylcatechol <=> 2-Hydroxy-5-methyl-cis,cis-muconic semialdehyde. 4-Methylcatechol + Oxygen <=> 2-Hydroxy-5-methyl-cis,cis-muconic semialdehyde (R05295, EC 1.13.11.2). Catalysed by catechol 2,3-dioxygenase: N0B31_07075.
  3-Oxo-OPC8-CoA <=> OPC6-CoA. OPC6-CoA + Acetyl-CoA <=> CoA + 3-Oxo-OPC8-CoA (R07891, EC 2.3.1.16). Catalysed by acetyl-CoA acyltransferase: N0B31_06590, N0B31_07685.
  3-Oxo-OPC6-CoA <=> OPC4-CoA. OPC4-CoA + Acetyl-CoA <=> CoA + 3-Oxo-OPC6-CoA (R07895, EC 2.3.1.16). Catalysed by acetyl-CoA acyltransferase: N0B31_06590, N0B31_07685.
  3-Oxo-OPC4-CoA <=> (+)-7-Isojasmonic acid CoA. (+)-7-Isojasmonic acid CoA + Acetyl-CoA <=> CoA + 3-Oxo-OPC4-CoA (R07899, EC 2.3.1.16). Catalysed by acetyl-CoA acyltransferase: N0B31_06590, N0B31_07685.
  (R)-2-Hydroxybutane-1,2,4-tricarboxylate <=> (Z)-But-1-ene-1,2,4-tricarboxylate. (R)-2-Hydroxybutane-1,2,4-tricarboxylate <=> (Z)-But-1-ene-1,2,4-tricarboxylate + H2O (R03444, EC 4.2.1.114). Catalysed by methanogen homoaconitase large subunit: N0B31_20520.
  (Z)-But-1-ene-1,2,4-tricarboxylate <=> Homoisocitrate. Homoisocitrate <=> (Z)-But-1-ene-1,2,4-tricarboxylate + H2O (R04371, EC 4.2.1.114). Catalysed by methanogen homoaconitase large subunit: N0B31_20520.
  (R)-2-Hydroxybutane-1,2,4-tricarboxylate <=> Homoisocitrate (R09720, EC 4.2.1.114). Catalysed by methanogen homoaconitase large subunit: N0B31_20520.
  (R)-(Homo)2-citrate <=> cis-(Homo)2-aconitate. (R)-(Homo)2-citrate <=> cis-(Homo)2-aconitate + H2O (R10392, EC 4.2.1.114). Catalysed by methanogen homoaconitase large subunit: N0B31_20520.
  cis-(Homo)2-aconitate <=> (-)-threo-Iso(homo)2-citrate. cis-(Homo)2-aconitate + H2O <=> (-)-threo-Iso(homo)2-citrate (R10393, EC 4.2.1.114). Catalysed by methanogen homoaconitase large subunit: N0B31_20520.
  (R)-(Homo)2-citrate <=> (-)-threo-Iso(homo)2-citrate (R10391, EC 4.2.1.114). Catalysed by methanogen homoaconitase large subunit: N0B31_20520.
  (R)-(Homo)3-citrate <=> cis-(Homo)3-aconitate. (R)-(Homo)3-citrate <=> cis-(Homo)3-aconitate + H2O (R10395, EC 4.2.1.114). Catalysed by methanogen homoaconitase large subunit: N0B31_20520.
  cis-(Homo)3-aconitate <=> (-)-threo-Iso(homo)3-citrate. cis-(Homo)3-aconitate + H2O <=> (-)-threo-Iso(homo)3-citrate (R10396, EC 4.2.1.114). Catalysed by methanogen homoaconitase large subunit: N0B31_20520.
  (R)-(Homo)3-citrate <=> (-)-threo-Iso(homo)3-citrate (R10394, EC 4.2.1.114). Catalysed by methanogen homoaconitase large subunit: N0B31_20520.
  (2S)-Ethylmalonyl-CoA <=> (2R)-Ethylmalonyl-CoA (R09979, EC 5.1.99.1). Catalysed by methylmalonyl-CoA/ethylmalonyl-CoA epimerase: mce.
  2-Oxoglutarate <=> L-Glutamate. L-Glutamate + NADP+ + H2O <=> 2-Oxoglutarate + Ammonia + NADPH + H+ (R00248, EC 1.4.1.3). Catalysed by glutamate dehydrogenase (NAD(P)+): N0B31_03685, N0B31_14570.
  7,8-Dihydroneopterin <=> 6-(Hydroxymethyl)-7,8-dihydropterin. 7,8-Dihydroneopterin <=> Glycolaldehyde + 6-(Hydroxymethyl)-7,8-dihydropterin (R03504, EC 4.1.2.25). Catalysed by dihydroneopterin aldolase: N0B31_17530.
  6-(Hydroxymethyl)-7,8-dihydropterin <=> 6-Hydroxymethyl-7,8-dihydropterin diphosphate. ATP + 6-(Hydroxymethyl)-7,8-dihydropterin <=> AMP + 6-Hydroxymethyl-7,8-dihydropterin diphosphate (R03503, EC 2.7.6.3). Catalysed by 2-amino-4-hydroxy-6-hydroxymethyldihydropteridine diphosphokinase: N0B31_06810.
  6-(Hydroxymethyl)-7,8-dihydropterin <=> Dihydropteroate. 6-(Hydroxymethyl)-7,8-dihydropterin + 4-Aminobenzoate <=> Dihydropteroate + H2O (R03066, EC 2.5.1.15). Catalysed by dihydropteroate synthase: N0B31_06815; dihydrofolate synthase / dihydropteroate synthase: folP (N0B31_01885), folP (N0B31_21090).
  6-Hydroxymethyl-7,8-dihydropterin diphosphate <=> Dihydropteroate. 6-Hydroxymethyl-7,8-dihydropterin diphosphate + 4-Aminobenzoate <=> Diphosphate + Dihydropteroate (R03067, EC 2.5.1.15). Catalysed by dihydropteroate synthase: N0B31_06815; dihydrofolate synthase / dihydropteroate synthase: folP.
  Dihydropteroate <=> Dihydrofolate. ATP + Dihydropteroate + L-Glutamate <=> ADP + Orthophosphate + Dihydrofolate (R02237, EC 6.3.2.12). Catalysed by dihydrofolate synthase / dihydropteroate synthase: folP.
  Dihydrofolate <=> Tetrahydrofolate. Tetrahydrofolate + NAD+ <=> Dihydrofolate + NADH + H+ (R00936, EC 1.5.1.3). Catalysed by dihydrofolate reductase: N0B31_09535.
  Dihydrofolate <=> Tetrahydrofolate. Tetrahydrofolate + NADP+ <=> Dihydrofolate + NADPH + H+ (R00939, EC 1.5.1.3). Catalysed by dihydrofolate reductase: N0B31_09535.
  5'-Methylthioadenosine <=> S-Methyl-5-thio-D-ribose 1-phosphate. 5'-Methylthioadenosine + Orthophosphate <=> Adenine + S-Methyl-5-thio-D-ribose 1-phosphate (R01402, EC 2.4.2.28). Catalysed by 5'-methylthioadenosine phosphorylase: mtnP (N0B31_02100).
  Sirohydrochlorin <=> Cobalt-sirohydrochlorin. Sirohydrochlorin + Cobalt ion <=> Cobalt-sirohydrochlorin + 2 H+ (R05807, EC 4.99.1.3). Catalysed by sirohydrochlorin cobaltochelatase: N0B31_06640.
  Cobyrinate <=> Cob(II)yrinate a,c diamide. Cobyrinate + 2 L-Glutamine + 2 ATP + 2 H2O <=> Cob(II)yrinate a,c diamide + 2 L-Glutamate + 2 ADP + 2 Orthophosphate (R05815, EC 6.3.5.11). Catalysed by cobyrinic acid a,c-diamide synthase: N0B31_11605.
  Geranylgeranyl diphosphate <=> Prephytoene diphosphate. 2 Geranylgeranyl diphosphate <=> Diphosphate + Prephytoene diphosphate (R02065, EC 2.5.1.32). Catalysed by 15-cis-phytoene synthase: N0B31_09220.
  Prephytoene diphosphate <=> 15-cis-Phytoene. Prephytoene diphosphate <=> Diphosphate + 15-cis-Phytoene (R04218, EC 2.5.1.32). Catalysed by 15-cis-phytoene synthase: N0B31_09220.
  5-Oxopentanoate <=> Glutarate. 5-Oxopentanoate + NAD+ + H2O <=> Glutarate + NADH + H+ (R02401, EC 1.2.1.20). Catalysed by succinate-semialdehyde dehydrogenase / glutarate-semialdehyde dehydrogenase: N0B31_09655, N0B31_15935.
  Glutaryl-CoA <=> Crotonoyl-CoA. Glutaryl-CoA + Electron-transferring flavoprotein <=> Crotonoyl-CoA + Reduced electron-transferring flavoprotein + CO2 (R02488, EC 1.3.8.6). Catalysed by glutaryl-CoA dehydrogenase: N0B31_13785.
  Hydrogenobyrinate <=> Hydrogenobyrinate a,c diamide. Hydrogenobyrinate + 2 L-Glutamine + 2 ATP + 2 H2O <=> Hydrogenobyrinate a,c diamide + 2 Orthophosphate + 2 L-Glutamate + 2 ADP (R05224, EC 6.3.5.9). Catalysed by cobyrinic acid a,c-diamide synthase: N0B31_11605.
  D-Glycerate <=> 2-Phospho-D-glycerate. D-Glycerate + ATP <=> 2-Phospho-D-glycerate + ADP (R08572, EC 2.7.1.165). Catalysed by glycerate 2-kinase: N0B31_00650.
  alpha-D-Glucose 6-phosphate <=> beta-D-Glucose 6-phosphate (R02739, EC 5.3.1.9). Catalysed by glucose-6-phosphate isomerase: N0B31_12475.
  2-Phosphoglycolate <=> Glycolate. 2-Phosphoglycolate + H2O <=> Glycolate + Orthophosphate (R01334, EC 3.1.3.18). Catalysed by phosphoglycolate phosphatase: N0B31_04875, N0B31_08995; phosphoglycolate phosphatase: N0B31_04910.
  3-Ketoglutaryl-[acp] methyl ester <=> 3-Hydroxyglutaryl-[acp] methyl ester. 3-Ketoglutaryl-[acp] methyl ester + NADPH + H+ <=> 3-Hydroxyglutaryl-[acp] methyl ester + NADP+ (R10116, EC 1.1.1.100). Catalysed by 3-oxoacyl-[acyl-carrier protein] reductase: N0B31_05280, N0B31_06735, N0B31_10650, fabG.
  3-Ketopimeloyl-[acp] methyl ester <=> 3-Hydroxypimeloyl-[acp] methyl ester. 3-Ketopimeloyl-[acp] methyl ester + NADPH + H+ <=> 3-Hydroxypimeloyl-[acp] methyl ester + NADP+ (R10120, EC 1.1.1.100). Catalysed by 3-oxoacyl-[acyl-carrier protein] reductase: N0B31_05280, N0B31_06735, N0B31_10650, fabG.
